Lysine biosynthesis in an organism or community that the file does not name
Subsystem of model_Formicicum_BIT2 (pg42876/Formicicum_project), a genome-scale metabolic model of an organism or community that the file does not name. It holds 7 reactions and 7 genes.
The model file names no subsystems; reactions are grouped by the subsystem or pathway that their identifiers have in BiGG, VMH, KEGG or MetaCyc, so a group may be only a fragment of its pathway.

1. glu__L_c + nal2a6o_c ⇌ akg_c + n6all26d_c (ADAPAT), EC 2.6.1.-
   L-Glutamate + N-Acetyl-L-2-amino-6-oxopimelate <-> N6-Acetyl-LL-2,6-diaminoheptanedioate + 2-Oxoglutarate  (cytosol)
   Genes: EKF86908 or EKF85985

2. accoa_c + akg_c + 2.0 h_c + h2o_c ⇌ coa_c + hcit_c (AACT)
   2 H+ + H2O + 2-Oxoglutarate + Acetyl-CoA <-> CoA + 2 Hydroxybutane 1 2 4 tricarboxylate  (cytosol)
   Genes: EKF86255

3. h2o_c + n6all26d_c ⇌ 26dap_LL_c + ac_c (DAPDA), EC 3.5.1.47
   H2O + N6-Acetyl-LL-2,6-diaminoheptanedioate <-> LL-2,6-Diaminoheptanedioate + Acetate  (cytosol)
   Genes: EKF87069

4. h2o_c + sl2a6o_c → 26dap_LL_c + succ_c (SDPDS_2)
   N-Succinyl-2-L-amino-6-oxoheptanedioate + H2O -> LL-2,6-Diaminoheptanedioate + Succinate  (cytosol)
   Genes: EKF87069

5. nad_c + hicit_c ⇌ co2_c + 3.0 h_c + nadh_c + 2oxoadp_c (HICITD)
   Homoisocitrate C7H7O7 + NAD+ <-> 3 H+ + NADH + CO2 + 2 Oxoadipate  (cytosol)
   Genes: EKF86255

6. 23dhdp_c + h_c + nadh_c → nad_c + thdp_c (DHDPRx_r), EC 1.3.1.26
   H+ + 2,3-Dihydrodipicolinate + NADH -> 2,3,4,5-Tetrahydrodipicolinate + NAD+  (cytosol)
   Genes: EKF84819 or EKF85981

7. aspsa_c + pyr_c → h_c + h2o_c + thdp_c (PYAS)
   L-Aspartate 4-semialdehyde + Pyruvate -> H+ + 2,3,4,5-Tetrahydrodipicolinate + H2O  (cytosol)
   Genes: EKF84820